One subsystem of Model Exported from COBRA Toolbox (emilpaulitz/PCM), a genome-scale metabolic model of an organism or community that the file does not name: 4 reactions.

1. pimeloyl-CoA:L-alanine C-carboxyhexanoyltransferase (decarboxylating)
   L-Alanine + Pimeloyl-CoA → 4 H+, proton + 8-Amino-7-oxononanoate + CO2, carbon dioxide + Coenzyme A  (chloroplast)
   Note: Evidence and GPR from Uniprot or BRENDA

2. S-adenosyl-L-methionine:8-amino-7-oxononanoate aminotransferase
   8-Amino-7-oxononanoate + S-Adenosylmethionine → 7,8-Diaminononanoate + S-Adenosyl-4-methylthio-2-oxobutanoate  (chloroplast)
   Note: Evidence and GPR from Uniprot or BRENDA

3. 7,8-diaminononanoate:carbon-dioxide cyclo-ligase
   Adenosine 5-triphosphate + 7,8-Diaminononanoate + CO2, carbon dioxide → Adenosine 5-diphosphate + Orthophosphate + 2 H+, proton + Dethiobiotin  (chloroplast)
   Note: Evidence and GPR from Uniprot or BRENDA

4. S-adenosyl-L-methionine:8-amino-7-oxononanoate aminotransferase (reversible)
   7,8-Diaminononanoate + S-Adenosyl-4-methylthio-2-oxobutanoate → 8-Amino-7-oxononanoate + S-Adenosylmethionine  (chloroplast)
   Note: Evidence and GPR from Uniprot or BRENDA

Subsystem: Biotin metabolism